Path2Models BMID000000142817: Glycerolipid metabolism
Organism: Helicobacter pylori Rif2
4 reactions and 4 genes.
The model assigns no subsystems; reactions are grouped by the KEGG pathway of their KEGG reaction, so a group may be only a fragment of its pathway. Arrows are two-way because the pipeline did not curate directions.

reaction | equation | compartment | EC | gene rule | PMID
acyl-CoA:1-acyl-sn-glycerol-3-phosphate 2-O-acyltransferase | a 1,2-diacylglycerol-3-phosphate + CoA <-> 1-acyl-sn-glycerol 3-phosphate + acyl-CoA | intracellular | 2.3.1.51 | C730_06965 | -
acyl-CoA:sn-glycerol-3-phosphate 1-O-acyltransferase | CoA + 1-acyl-sn-glycerol 3-phosphate <-> acyl-CoA + sn-glycerol 3-phosphate(2-) | intracellular | 2.3.1.15 | C730_01000 or C730_07820 | -
ATP:1,2-diacylglycerol 3-phosphotransferase | H(+) + a 1,2-diacylglycerol-3-phosphate + ADP <-> ATP + 1,2-diacyl-sn-glycerol | intracellular | 2.7.1.107 | C730_03620 | -
1,2-diacyl-sn-glycerol 3-phosphate phosphohydrolase | 1,2-diacyl-sn-glycerol + phosphate <-> a 1,2-diacylglycerol-3-phosphate + H2O | intracellular | 3.1.3.4, 3.1.3.81 | C730_03620 | -